One subsystem of Solarfood_original (AzizBenA/iABA974_SoF1_GEM), a genome-scale metabolic model of an organism or community that the file does not name: 7 reactions and 1 gene.
The model file names no subsystems; reactions are grouped by the subsystem or pathway that their identifiers have in BiGG, VMH, KEGG or MetaCyc, so a group may be only a fragment of its pathway.

- ATP + CoA + Hexadecanoate (n-C16:0) -> AMP + Palmitoyl-CoA (n-C16:0CoA) + Diphosphate in the cytosol. Fatty acid  CoA ligase  hexadecanoate (EC 6.2.1.3), encoded by AAFOLC_02140.
- ATP + CoA + Hexadecenoate (n-C16:1) -> AMP + Hexadecenoyl-CoA (n-C16:1CoA) + Diphosphate in the cytosol. Fatty acid  CoA ligase  hexadecenoate, encoded by AAFOLC_02140.
- ATP + CoA + Octadecanoate (n-C18:0) -> AMP + Diphosphate + Stearoyl-CoA (n-C18:0CoA) in the cytosol. Fatty acid  CoA ligase  octadecanoate (EC 6.2.1.3), encoded by AAFOLC_02140.
- ATP + CoA + Octadecenoate (n-C18:1) -> AMP + Octadecenoyl-CoA (n-C18:1CoA) + Diphosphate in the cytosol. Fatty acid  CoA ligase  octadecenoate, encoded by AAFOLC_02140.
- ATP + CoA + Vaccenic acid -> AMP + Diphosphate + Vaccenyl coenzyme A in the cytosol. Fatty-acid--CoA ligase, encoded by AAFOLC_02140.
- ATP + CoA + Linoleic acid (all cis C18:2) n-6 -> AMP + Linoleic coenzyme A + Diphosphate in the cytosol. Linoleic acid:CoA ligase (AMP-forming) (EC 6.2.1.3), encoded by AAFOLC_02140.
- ATP + CoA + Octanoate (n-C8:0) -> AMP + Octanoyl-CoA (n-C8:0CoA) + Diphosphate in the cytosol. Fatty-acid--CoA ligase (octanoate) (EC 6.2.1.3), encoded by AAFOLC_02140.

Subsystem: Fatty acid activation